Rectum.out.p_ctg.gfa.seq.fa.len.circular.fa.192 (ParkinsonLab/ChickenGIT_modeling): putrescine degradation V
Organism: an organism or community that the file does not name
3 reactions and 2 genes.

reaction | equation | compartment | EC | gene rule | PMID
rxn00653_c0: 3-aminopropanal:NAD+ oxidoreductase | 2 H+ + NADH + beta-Alanine <-> H2O + NAD + 3-Aminopropanal | cytosol | 1.2.1.3, 1.1.1.70 | Rectum_out_p_ctg_gfa_seq_fa_len_circular_154168_155586 | -
rxn01851_c0: 4-aminobutanal:NAD+ 1-oxidoreductase | H2O + NAD + 4-Aminobutanal -> 2 H+ + NADH + GABA | cytosol | 1.2.1.3, 1.1.1.70 | Rectum_out_p_ctg_gfa_seq_fa_len_circular_154168_155586 | -
rxn13788_c0: 1-pyrroline dehydrogenase | 2 H2O + NAD + 1-Pyrroline -> 2 H+ + NADH + GABA | cytosol | 1.2.1.19, 1.5.1.35 | Rectum_out_p_ctg_gfa_seq_fa_len_circular_154177_155604 | -